# Starch and sucrose metabolism - Escherichia coli O8 IAI1 (commensal)
KEGG pathway ecr00500
Organism: Escherichia coli O8 IAI1 (commensal) (Prokaryotes > Bacteria > Enterobacteria > Escherichia)
Projected from a reference pathway through KEGG orthologs, so not all of it need apply to this organism.
Class: Metabolism > Carbohydrate metabolism

Glycogen biosynthesis, glucose-1P => glycogen/starch (module M00854, complete in this genome):
(1) D-Glucose 1-phosphate => UDP-glucose. UTP + D-Glucose 1-phosphate <=> Diphosphate + UDP-glucose (R00289, EC 2.7.7.9). Catalysed by UTP--glucose-1-phosphate uridylyltransferase: galU (ECIAI1_1256), galF (ECIAI1_2116).
(2) UDP-glucose => Amylose. Reaction R00292. No gene is listed for this step.
(3) From the substrate of step 1: D-Glucose 1-phosphate => ADP-glucose. ATP + D-Glucose 1-phosphate <=> Diphosphate + ADP-glucose (R00948, EC 2.7.7.27). Catalysed by glucose-1-phosphate adenylyltransferase: glgC (ECIAI1_3576).
(4) ADP-glucose => Amylose. ADP-glucose + Amylose <=> ADP + Amylose (R02421, EC 2.4.1.21). Catalysed by starch synthase: glgA (ECIAI1_3575).
(5) Amylose <=> Starch (R02110, EC 2.4.1.18). Catalysed by 1,4-alpha-glucan branching enzyme: glgB (ECIAI1_3578).

Glycogen degradation, glycogen => glucose-6P (module M00855, complete in this genome):
(1) Starch => D-Glucose 1-phosphate. Starch + Orthophosphate <=> Amylose + D-Glucose 1-phosphate (R02111, EC 2.4.1.1). Catalysed by glycogen phosphorylase: malP (ECIAI1_3561), glgP (ECIAI1_3574); 4-alpha-glucanotransferase: malQ (ECIAI1_3560); glycogen debranching enzyme: glgX (ECIAI1_3577).
(2) D-Glucose 1-phosphate <=> D-Glucose 6-phosphate (R08639, EC 5.4.2.2). Catalysed by phosphoglucomutase: pgm (ECIAI1_0667).

Further reactions:
  D-Glucose => D-Glucose 6-phosphate. ATP + D-Glucose <=> ADP + D-Glucose 6-phosphate (R00299, EC 2.7.1.2). Catalysed by glucokinase: glk (ECIAI1_2454).
  alpha,alpha-Trehalose => D-Glucose. alpha,alpha-Trehalose + H2O <=> 2 D-Glucose (R00010, EC 3.2.1.28). Catalysed by alpha,alpha-trehalase: treF (ECIAI1_3669), treA (ECIAI1_1216).
  beta-D-Glucose 1-phosphate <=> D-Glucose 6-phosphate (R11310, EC 5.4.2.6). Catalysed by beta-phosphoglucomutase: ycjU (ECIAI1_1342).
  D-Glucose 6-phosphate <=> D-Fructose 6-phosphate (R00771, EC 5.3.1.9). Catalysed by glucose-6-phosphate isomerase: pgi (ECIAI1_4250).
  UDP-glucose + D-Glucose 6-phosphate => alpha,alpha'-Trehalose 6-phosphate. UDP-glucose + alpha-D-Glucose 6-phosphate <=> UDP + alpha,alpha'-Trehalose 6-phosphate (R02737, EC 2.4.1.15). Catalysed by trehalose 6-phosphate synthase: otsA (ECIAI1_1981).
  alpha,alpha'-Trehalose 6-phosphate => D-Glucose + D-Glucose 6-phosphate. H2O + alpha,alpha'-Trehalose 6-phosphate <=> D-Glucose + D-Glucose 6-phosphate (R00837, EC 3.2.1.93). Catalysed by trehalose-6-phosphate hydrolase: treC (ECIAI1_4471).
  alpha,alpha'-Trehalose 6-phosphate => alpha,alpha-Trehalose. alpha,alpha'-Trehalose 6-phosphate + H2O <=> alpha,alpha-Trehalose + Orthophosphate (R02778, EC 3.1.3.12). Catalysed by trehalose 6-phosphate phosphatase: otsB (ECIAI1_1982).
  alpha,alpha-Trehalose => alpha,alpha'-Trehalose 6-phosphate. alpha,alpha-Trehalose + Protein N(pi)-phospho-L-histidine <=> alpha,alpha'-Trehalose 6-phosphate + Protein histidine (R02780, EC 2.7.1.201). Catalysed by sugar PTS system EIIA component: crr (ECIAI1_2475); trehalose PTS system EIIBC or EIIBCA component: treB (ECIAI1_4472).
  Cellobiose => D-Glucose. Cellobiose + H2O <=> 2 D-Glucose (R00306, EC 3.2.1.21). Catalysed by beta-glucosidase: bglX (ECIAI1_2210).
  Cellobiose => 6-Phospho-beta-D-glucosyl-(1,4)-D-glucose. Protein N(pi)-phospho-L-histidine + Cellobiose <=> Protein histidine + 6-Phospho-beta-D-glucosyl-(1,4)-D-glucose (R11172, EC 2.7.1.205). Catalysed by cellobiose PTS system EIIA component: chbA (ECIAI1_1796), ECIAI1_1548; cellobiose PTS system EIIB component: chbB (ECIAI1_1798), ECIAI1_1550; cellobiose PTS system EIIC component: chbC (ECIAI1_1797), ECIAI1_1549.
  6-Phospho-beta-D-glucosyl-(1,4)-D-glucose => D-Glucose 6-phosphate + D-Glucose. 6-Phospho-beta-D-glucosyl-(1,4)-D-glucose + H2O <=> D-Glucose + D-Glucose 6-phosphate (R00839, EC 3.2.1.86). Catalysed by 6-phospho-beta-glucosidase: chbF (ECIAI1_1794); 6-phospho-beta-glucosidase: ascB (ECIAI1_2808), ECIAI1_1546, bglA (ECIAI1_3020), bglB (ECIAI1_3901).
  Cellodextrin => Cellobiose + D-Glucose. Cellodextrin + (n-2) H2O <=> (n-2) D-Glucose + Cellobiose (R02887, EC 3.2.1.21). Catalysed by beta-glucosidase: bglX.
  Starch <=> Dextrin + Maltose (R02112, EC 3.2.1.1, 3.2.1.133). Catalysed by alpha-amylase: malS (ECIAI1_3738), amyA (ECIAI1_2013); cyclomaltodextrinase / maltogenic alpha-amylase / neopullulanase: ECIAI1_1931.
  Maltose => D-Glucose. Maltose + H2O <=> 2 D-Glucose (R00028, EC 3.2.1.20). Catalysed by alpha-glucosidase: malZ (ECIAI1_0403).
  Maltose => Maltose 6'-phosphate. Protein N(pi)-phospho-L-histidine + Maltose <=> Protein histidine + Maltose 6'-phosphate (R04111, EC 2.7.1.208). Catalysed by alpha-glucoside PTS system EIICB component: ECIAI1_3861; sugar PTS system EIIA component: crr; maltose/glucose PTS system EIICB component: malX (ECIAI1_1672).
  Maltose => D-Glucose + Amylose. Amylose + n D-Glucose <=> n Maltose (R05196, EC 2.4.1.25). Catalysed by 4-alpha-glucanotransferase: malQ.
  Cyclomaltodextrin => Maltodextrin. Cyclomaltodextrin + H2O <=> Maltodextrin (R03122, EC 3.2.1.54). Catalysed by cyclomaltodextrinase / maltogenic alpha-amylase / neopullulanase: ECIAI1_1931.
  Maltodextrin => Maltose. Maltodextrin + H2O <=> Maltose (R11262, EC 3.2.1.1, 3.2.1.133). Catalysed by alpha-amylase: malS, amyA; cyclomaltodextrinase / maltogenic alpha-amylase / neopullulanase: ECIAI1_1931.
  Sucrose => D-Glucose + D-Fructose. Sucrose + H2O <=> D-Fructose + D-Glucose (R00801, EC 3.2.1.20, 3.2.1.26). Catalysed by alpha-glucosidase: malZ; beta-fructofuranosidase: cscA (ECIAI1_2428).
  D-Fructose => D-Fructose 6-phosphate. ATP + D-Fructose <=> ADP + D-Fructose 6-phosphate (R00760, EC 2.7.1.4). Catalysed by fructokinase: cscK (ECIAI1_2427), mak (ECIAI1_0394).
  Sucrose 6-phosphate => D-Fructose + D-Glucose 6-phosphate. Sucrose 6-phosphate + H2O <=> D-Fructose + D-Glucose 6-phosphate (R03921, EC 3.2.1.26). Catalysed by beta-fructofuranosidase: cscA.
  UDP-glucose => Cellulose. UDP-glucose + Cellulose <=> UDP + Cellulose (R02889, EC 2.4.1.12). Catalysed by cellulose synthase (UDP-forming): bcsA (ECIAI1_3684).
  beta-D-Glucoside => D-Glucose. beta-D-Glucoside + H2O <=> D-Glucose + ROH (R03527, EC 3.2.1.21). Catalysed by beta-glucosidase: bglX.

Modules complete in this genome:
  Glycogen degradation, glycogen => glucose-6P (M00855)
  Glycogen biosynthesis, glucose-1P => glycogen/starch (M00854)
